bin_143 (David-Lee86/min-com-choc), a genome-scale metabolic model of an organism or community that the file does not name: subsystems with one or two reactions

thiamine diphosphate biosynthesis II (Bacillus)
1. 2-methyl-4-amino-5-hydroxymethylpyrimidine-diphosphate:2-(2-carboxy-4-methylthiazol-5-yl)ethyl phosphate 2-methyl-4-aminopyrimidine-5-methenyltransferase
   2-(2-carboxy-4-methylthiazol-5-yl)ethyl phosphate + 4-amino-2-methyl-5-(diphosphooxymethyl)pyrimidine + 2 H+ -> thiamine phosphate + CO2 + diphosphate  (cytosol)
   Genes: (bin_143_contig14_74585_75157_-) or (bin_143_contig2_141402_142007_-)
2. ATP:thiamin-phosphate phosphotransferase
   thiamine phosphate + ATP -> thiamine diphosphate + ADP  (cytosol)
   Genes: (bin_143_contig11_100222_100893_+) or (bin_143_contig11_99905_100330_+)

cyclopropane fatty acid (CFA) biosynthesis
1. 2.1.1.79-RXN
   S-adenosyl-L-methionine + a [phospholipid] cis-olefinic fatty acid -> a [phospholipid] fatty acid containing cyclopropane + S-adenosyl-L-homocysteine + H+  (cytosol)
   Genes: bin_143_contig2_261129_262340_-

myo-inositol biosynthesis
1. 1D-myo-inositol-3-phosphate lyase (isomerizing)
   D-glucopyranose 6-phosphate -> 1D-myo-inositol 3-monophosphate  (cytosol)
2. 1D-myo-Inositol 3-phosphate phosphahydrolase
   1D-myo-inositol 3-monophosphate + H2O -> myo-inositol + phosphate  (cytosol)
   Genes: (bin_143_contig2_73772_74569_-) or (bin_143_contig1_67389_68225_-) or (bin_143_contig2_57931_58176_-) or (bin_143_contig2_58194_58727_-)

L-glutamine degradation II
1. L-Glutamate:NADP+ oxidoreductase (transaminating)
   L-glutamine + 2-oxoglutarate + NADPH + H+ -> 2 L-glutamate + NADP+  (cytosol)
   Genes: (bin_143_contig4_120901_122004_-) or (bin_143_contig4_118734_120557_-) or (bin_143_contig4_116000_118741_-) or (bin_143_contig4_120557_120712_-)

L-glutamate biosynthesis I
1. L-Glutamate:NADP+ oxidoreductase (deaminating)
   ammonia + 2-oxoglutarate + NADPH + 2 H+ -> L-glutamate + NADP+ + H2O  (cytosol)
2. L-Glutamine amidohydrolase
   L-glutamine + H2O -> L-glutamate + ammonia + H+  (cytosol)

L-threonine biosynthesis
1. ATP:L-homoserine O-phosphotransferase
   L-homoserine + ATP -> H+ + O-phospho-L-homoserine + ADP  (cytosol)
   Genes: bin_143_contig4_109767_110201_-
2. O-Phospho-L-homoserine phospho-lyase (adding water)
   O-phospho-L-homoserine + H2O -> phosphate + L-threonine  (cytosol)
   Genes: bin_143_contig9_82967_84367_+

PWY-8148
1. ATP:NAD+ 2'-phosphotransferase
   NAD+ + ATP -> H+ + NADP+ + ADP  (cytosol)
   Genes: (bin_143_contig4_106228_106704_+) or (bin_143_contig4_105889_106170_+)

D-gluconate degradation
1. ATP:D-Gluconate 6-phosphotransferase
   ATP + D-gluconate -> H+ + D-gluconate 6-phosphate + ADP  (cytosol)
   Genes: (bin_143_contig3_93061_93708_+) or (bin_143_contig3_94547_95131_+)

L-cysteine biosynthesis I
1. serine O-acetyltransferase
   L-serine + acetyl-CoA -> O-acetyl-L-serine + CoA  (cytosol)
   Genes: bin_143_contig9_175511_176284_-
2. O3-Acetyl-L-serine acetate-lyase (adding hydrogen sulfide)
   O-acetyl-L-serine + hydrogen sulfide -> L-cysteine + acetate + H+  (cytosol)
   Genes: (bin_143_contig3_48105_48725_+) or (bin_143_contig3_47686_48048_+)

S-adenosyl-L-methionine biosynthesis
1. ATP:L-methione S-adenosyltransferase
   ATP + L-methionine + H2O -> S-adenosyl-L-methionine + phosphate + diphosphate  (cytosol)
   Genes: bin_143_contig14_50321_51508_-

menaquinol-7 biosynthesis
1. RXN-9190
   H+ + all-trans-heptaprenyl diphosphate + 1,4-dihydroxy-2-naphthoate -> demethylmenaquinol-7 + diphosphate + CO2  (cytosol)
2. RXN-9191
   S-adenosyl-L-methionine + demethylmenaquinol-7 -> menaquinol-7 + S-adenosyl-L-homocysteine + H+  (cytosol)
   Genes: bin_143_contig2_11591_12373_-

S-methyl-5'-thioadenosine degradation III
1. 5-methylthioadenosine deaminase
   H+ + S-methyl-5'-thioadenosine + H2O -> S-methyl-5'-thioinosine + ammonium  (cytosol)
   Genes: (bin_143_contig11_72860_73828_+) or (bin_143_contig11_73858_74229_+)
2. MTI phosphorylase
   S-methyl-5'-thioinosine + phosphate -> hypoxanthine + S-methyl-5-thio-α-D-ribose 1-phosphate  (cytosol)

octaprenyl diphosphate biosynthesis
1. Octaprenyl pyrophosphate synthase
   (2E,6E)-farnesyl diphosphate + 5 3-methylbut-3-en-1-yl diphosphate -> all-trans-octaprenyl diphosphate + 5 diphosphate  (cytosol)
   Genes: (bin_143_contig2_185211_185987_-) or (bin_143_contig2_184918_185280_-)

acetate formation from acetyl-CoA (succinate)
1. RXN-8807
   succinate + acetyl-CoA -> succinyl-CoA + acetate  (cytosol)
   Genes: bin_143_contig2_177677_179194_-

glycerophosphodiester degradation
1. GLYCPDIESTER-RXN
   a glycerophosphodiester + H2O -> an alcohol + sn-glycerol 3-phosphate + H+  (cytosol)
   Genes: bin_143_contig2_177080_177589_+
2. DL-glycerol 3-phosphate oxidase (misleading)
   an electron-transfer quinone + sn-glycerol 3-phosphate -> an electron-transfer quinol + glycerone phosphate  (cytosol)
   Genes: bin_143_contig11_94229_95749_+

trehalose degradation II (cytosolic)
1. ATP:D-glucose 6-phosphotransferase
   D-glucopyranose + ATP -> D-glucopyranose 6-phosphate + ADP + H+  (cytosol)
2. alpha,alpha-trehalase
   α,α-trehalose + H2O -> β-D-glucopyranose + α-D-glucopyranose  (cytosol)
   Genes: bin_143_contig11_79347_81347_-

S-methyl-5'-thioadenosine degradation IV
1. Methylthioadenosine methylthioribohydrolase
   S-methyl-5'-thioadenosine + H2O -> 5-(methylsulfanyl)-D-ribose + adenine  (cytosol)
   Genes: (bin_143_contig14_141034_141600_+) or (bin_143_contig14_141612_141743_+)

di-trans,poly-cis-undecaprenyl phosphate biosynthesis
1. di-trans,poly-cis-Decaprenyl-diphosphate:isopentenyl-diphosphate
   (2E,6E)-farnesyl diphosphate + 8 3-methylbut-3-en-1-yl diphosphate -> di-trans,octa-cis-undecaprenyl diphosphate + 8 diphosphate  (cytosol)
2. Undecaprenyl-diphosphate phosphohydrolase
   di-trans,octa-cis-undecaprenyl diphosphate + H2O -> H+ + di-trans,octa-cis-undecaprenyl phosphate + phosphate  (cytosol)
   Genes: bin_143_contig2_105886_106734_-

tetrahydrofolate salvage from 5,10-methenyltetrahydrofolate
1. 5,10-Methenyltetrahydrofolate 5-hydrolase(decyclizing)
   a 5,10-methenyltetrahydrofolate + H2O <-> an N10-formyltetrahydrofolate + H+  (cytosol)
   Genes: bin_143_contig14_111764_112678_+
2. 10-Formyltetrahydrofolate:5'-phosphoribosylglycinamide
   an N10-formyltetrahydrofolate + N1-(5-phospho-β-D-ribosyl)glycinamide -> a tetrahydrofolate + N2-formyl-N1-(5-phospho-β-D-ribosyl)glycinamide + H+  (cytosol)
   Genes: (bin_143_contig2_392773_393015_+) or (bin_143_contig2_393054_393395_+)

adenosine deoxyribonucleotides de novo biosynthesis
1. ADP reductase
   ADP + a reduced thioredoxin -> dADP + an oxidized thioredoxin + H2O  (cytosol)
   Genes: (bin_143_contig2_187958_189187_-) or (bin_143_contig2_189202_189888_-) or (bin_143_contig2_186866_187954_-) or (bin_143_contig14_108380_109996_+)
2. ATP:nucleoside-diphosphate phosphatransferase
   ATP + dADP -> ADP + dATP  (cytosol)
   Genes: bin_143_contig4_93577_93999_-

guanosine deoxyribonucleotides de novo biosynthesis I
1. GDPREDUCT-RXN
   GDP + a reduced thioredoxin -> dGDP + an oxidized thioredoxin + H2O  (cytosol)
   Genes: (bin_143_contig2_187958_189187_-) or (bin_143_contig2_189202_189888_-) or (bin_143_contig2_186866_187954_-) or (bin_143_contig14_108380_109996_+)
2. ATP:nucleoside-diphosphate phosphatransferase
   ATP + dGDP -> ADP + dGTP  (cytosol)
   Genes: bin_143_contig4_93577_93999_-

glyphosate degradation II
1. RXN-17951
   glyphosate + dioxygen + H2O -> (aminomethyl)phosphonate + glyoxylate + hydrogen peroxide  (cytosol)
   Genes: (bin_143_contig2_143256_143837_-) or (bin_143_contig2_143633_144010_-) or (bin_143_contig2_142997_143236_-)

thioredoxin pathway
1. NADP-thioredoxin reductase
   an oxidized thioredoxin + NADPH + H+ -> a reduced thioredoxin + NADP+  (cytosol)
   Genes: bin_143_contig9_96161_97261_+
2. THIOREDOXIN-RXN
   a reduced thioredoxin + an oxidized electron carrier -> an oxidized thioredoxin + a reduced two electron carrier  (cytosol)

glutathione biosynthesis
1. L-Glutamate:L-cysteine gamma-ligase (ADP-forming)
   L-glutamate + L-cysteine + ATP -> γ-L-glutamyl-L-cysteine + ADP + phosphate + H+  (cytosol)
   Genes: bin_143_contig9_129227_130750_+
2. gamma-L-Glutamyl-L-cysteine:glycine ligase (ADP-forming)
   glycine + γ-L-glutamyl-L-cysteine + ATP -> glutathione + ADP + phosphate + H+  (cytosol)
   Genes: bin_143_contig9_91919_92914_-

NADH to cytochrome bd oxidase electron transfer I
1. NADH dehydrogenase (ubiquinone-8 )
   5 H+ [cytosol] + NADH [cytosol] + a ubiquinone [cytosol] <-> 4 H+ [extracellular] + NAD+ [cytosol] + a ubiquinol [cytosol]
   Genes: (bin_143_contig9_38320_39645_-) or (bin_143_contig9_29753_30610_-) or (bin_143_contig9_28257_29471_-) or (bin_143_contig9_37140_37715_-) or (bin_143_contig9_39645_40856_-) or (bin_143_contig9_32246_32767_-) or (bin_143_contig9_34991_36382_-) or (bin_143_contig4_122239_123153_-) or (bin_143_contig9_33981_34301_-) or (bin_143_contig9_31715_32038_-) or (bin_143_contig9_34525_35055_-) or (bin_143_contig9_30670_31260_-) or (bin_143_contig14_107801_108277_-) or (bin_143_contig9_29492_29698_-) or (bin_143_contig9_37727_38293_-) or (bin_143_contig9_34307_34537_-) or (bin_143_contig9_33461_34057_-) or (bin_143_contig9_169458_169763_-) or (bin_143_contig9_32786_33217_-) or (bin_143_contig9_31286_31708_-) or (bin_143_contig9_36388_37083_-) or (bin_143_contig15_13792_15084_-) or (bin_143_contig9_40875_41240_-)
2. cytochrome oxidase bd
   2 a ubiquinol [cytosol] + dioxygen [cytosol] + 4 H+ [cytosol] -> 2 a ubiquinone [cytosol] + 4 H+ [extracellular] + 2 H2O [cytosol]
   Genes: (bin_143_contig13_46468_48081_+) or (bin_143_contig6_49333_50010_-) or (bin_143_contig13_48987_49238_+) or (bin_143_contig6_50001_50282_-) or (bin_143_contig6_51355_51720_-) or (bin_143_contig13_48096_48983_+) or (bin_143_contig6_50288_51358_-)

cytidylyl molybdenum cofactor sulfurylation
1. RXN-21561
   cytidylyl molybdenum cofactor (trioxo) + a cytidylyl molybdenum cofactor chaperone -> a [cytidylyl molybdenum cofactor chaperone]-cytidylyl molybdenum cofactor  (cytosol)
2. RXN-21560
   L-cysteine + a [cytidylyl molybdenum cofactor chaperone]-cytidylyl molybdenum cofactor + a reduced two electron carrier -> L-alanine + a [cytidylyl molybdenum cofactor chaperone]-cytidylyl molybdenum cofactor (sulfo-dioxo) + H2O + an oxidized electron carrier  (cytosol)
   Genes: bin_143_contig9_55611_56879_-

trehalose biosynthesis I
1. UDPglucose:D-glucose-6-phosphate 1-alpha-D-glucosyltransferase
   UDP-α-D-glucose + D-glucopyranose 6-phosphate -> α,α-trehalose 6-phosphate + UDP + H+  (cytosol)
   Genes: (bin_143_contig14_104081_104665_-) or (bin_143_contig14_104683_105426_-)
2. Trehalose-6-phosphate phosphohydrolase
   α,α-trehalose 6-phosphate + H2O -> α,α-trehalose + phosphate  (cytosol)
   Genes: bin_143_contig14_105430_106173_-

lipoate biosynthesis and incorporation I
1. LipB
   an octanoyl-[acp] + a [lipoyl-carrier protein]-L-lysine -> a [lipoyl-carrier protein] N6-octanoyl-L-lysine + a soluble [acyl-carrier protein] + H+  (cytosol)
   Genes: bin_143_contig2_126468_126947_+
2. LS
   2 S-adenosyl-L-methionine + a [lipoyl-carrier protein] N6-octanoyl-L-lysine + an [Fe-S] cluster scaffold protein carrying a [4Fe-4S]+2 cluster + 6 H+ + 2 a reduced ferredoxin [iron-sulfur] cluster -> a [lipoyl-carrier protein]-N6-[(R)-dihydrolipoyl]-L-lysine + 2 5'-deoxyadenosine + 2 L-methionine + an [Fe-S] cluster scaffold protein + 2 S2- + 4 Fe2+ + 2 an oxidized ferredoxin [iron-sulfur] cluster  (cytosol)
   Genes: (bin_143_contig2_36569_37342_+) or (bin_143_contig2_36363_36761_+)

3-dehydroquinate biosynthesis I
1. Phosphoenolpyruvate:D-erythrose-4-phosphate
   phosphoenolpyruvate + D-erythrose 4-phosphate + H2O -> 3-deoxy-D-arabino-heptulosonate 7-phosphate + phosphate  (cytosol)
   Genes: bin_143_contig4_41717_43096_+
2. 2-Dehydro-3-deoxy-D-arabino-heptonate 7-phosphate phosphate-lyase
   3-deoxy-D-arabino-heptulosonate 7-phosphate -> 3-dehydroquinate + phosphate  (cytosol)

carbon monoxide oxidation to CO2
1. RXN-17357
   carbon monoxide + H2O + an electron-transfer quinone -> CO2 + an electron-transfer quinol  (cytosol)
   Genes: (bin_143_contig13_9949_10257_-) or (bin_143_contig13_8966_9946_-)

phosphate acquisition
1. ACID-PHOSPHATASE-RXN
   H2O + a phosphate monoester -> an alcohol + phosphate  (cytosol)
   Genes: (bin_143_contig14_18275_18964_+) or (bin_143_contig14_18861_19445_+) or (bin_143_contig13_79006_79665_-)

L-alanine biosynthesis III
1. IscS
   L-cysteine + an unsulfurated -> L-alanine + a sulfurated  (cytosol)
   Genes: bin_143_contig9_55611_56879_-

menaquinol-6 biosynthesis
1. RXN-9220
   S-adenosyl-L-methionine + demethylmenaquinol-6 -> menaquinol-6 + S-adenosyl-L-homocysteine + H+  (cytosol)
   Genes: bin_143_contig2_11591_12373_-

pyruvate fermentation to ethanol II
1. Pyruvate carboxy-lyase
   pyruvate + H+ -> acetaldehyde + CO2  (cytosol)
   Genes: (bin_143_contig3_119722_119868_-) or (bin_143_contig3_119957_120778_-) or (bin_143_contig3_119103_119684_-)
2. Ethanol:NAD+ oxidoreductase
   ethanol + NAD+ <-> acetaldehyde + NADH + H+  (cytosol)
   Genes: (bin_143_contig2_411351_411527_+) or (bin_143_contig11_78420_79331_+) or (bin_143_contig2_410588_411319_+)

menaquinol-9 biosynthesis
1. RXN-9205
   S-adenosyl-L-methionine + demethylmenaquinol-9 -> menaquinol-9 + S-adenosyl-L-homocysteine + H+  (cytosol)
   Genes: bin_143_contig2_11591_12373_-

pyruvate to cytochrome bd oxidase electron transfer
1. cytochrome oxidase bd
   2 a ubiquinol [cytosol] + dioxygen [cytosol] + 4 H+ [cytosol] -> 2 a ubiquinone [cytosol] + 4 H+ [extracellular] + 2 H2O [cytosol]
   Genes: (bin_143_contig13_46468_48081_+) or (bin_143_contig6_49333_50010_-) or (bin_143_contig13_48987_49238_+) or (bin_143_contig6_50001_50282_-) or (bin_143_contig6_51355_51720_-) or (bin_143_contig13_48096_48983_+) or (bin_143_contig6_50288_51358_-)
2. pyruvate oxidase
   pyruvate + H2O + a ubiquinone -> CO2 + a ubiquinol + acetate  (cytosol)
   Genes: (bin_143_contig15_54122_54874_-) or (bin_143_contig15_53015_53878_-) or (bin_143_contig10_5890_6681_+) or (bin_143_contig15_53733_54176_-) or (bin_143_contig10_6726_7706_+)

menaquinol-8 biosynthesis
1. S-adenosylmethione:2-demthylmenaquinole methyltransferase (menaquinone 8)
   S-adenosyl-L-methionine + demethylmenaquinol-8 -> menaquinol-8 + H+ + S-adenosyl-L-homocysteine  (cytosol)
   Genes: bin_143_contig2_11591_12373_-

L-asparagine degradation I
1. L-Asparagine amidohydrolase
   L-asparagine + H2O -> L-aspartate + ammonium  (cytosol)
   Genes: bin_143_contig13_36019_37068_+

UDP-alpha-D-glucuronate biosynthesis (from UDP-glucose)
1. UDPglucose:NAD+ oxidoreductase
   UDP-α-D-glucose + H2O + 2 NAD+ -> UDP-α-D-glucuronate + 2 NADH + 3 H+  (cytosol)
   Genes: (bin_143_contig9_173373_173735_-) or (bin_143_contig9_173740_174714_-)

trehalose degradation VI (periplasmic)
1. alpha,alpha-trehalase
   α,α-trehalose + H2O -> β-D-glucopyranose + α-D-glucopyranose  (cytosol)
   Genes: bin_143_contig11_79347_81347_-
2. alpha-D-Glucose 1-epimerase
   α-D-glucopyranose <-> β-D-glucopyranose  (cytosol)

pyrimidine nucleobases salvage I
1. UMP:pyrophosphate phosphoribosyltransferase
   5-phospho-α-D-ribose 1-diphosphate + uracil -> diphosphate + UMP  (cytosol)
   Genes: (bin_143_contig9_172093_172515_+) or (bin_143_contig9_171954_172085_+)

xanthine and xanthosine salvage
1. Xanthosine:orthophosphate ribosyltransferase
   xanthosine + phosphate <-> xanthine + α-D-ribose-1-phosphate  (cytosol)
2. XMP:pyrophosphate phosphoribosyltransferase
   xanthine + 5-phospho-α-D-ribose 1-diphosphate -> XMP + diphosphate  (cytosol)
   Genes: bin_143_contig9_169780_170406_-

UDP-alpha-D-galactofuranose biosynthesis
1. UDP-D-galactopyranose furanomutase
   UDP-α-D-galactose -> UDP-α-D-galactofuranose  (cytosol)
   Genes: bin_143_contig9_164998_166149_-

superoxide radicals degradation
1. Superoxide:superoxide oxidoreductase
   2 superoxide + 2 H+ -> hydrogen peroxide + dioxygen  (cytosol)
   Genes: bin_143_contig9_147274_147882_+
2. hydrogen-peroxide:hydrogen-peroxide oxidoreductase
   2 hydrogen peroxide -> 2 H2O + dioxygen  (cytosol)
   Genes: (bin_143_contig11_21984_22757_+) or (bin_143_contig11_22873_23820_+)

glycine betaine biosynthesis I (Gram-negative bacteria)
1. Choline dehydrogenase
   choline + an oxidized electron carrier <-> betaine aldehyde + a reduced two electron carrier  (cytosol)
   Genes: (bin_143_contig12_3542_4456_-) or (bin_143_contig12_3045_3584_-)
2. p-cumic alcohol:NAD+ oxidoreductase
   betaine aldehyde + NAD+ + H2O -> 2 H+ + glycine betaine + NADH  (cytosol)

choline degradation I
1. Choline dehydrogenase
   choline + an oxidized electron carrier <-> betaine aldehyde + a reduced two electron carrier  (cytosol)
   Genes: (bin_143_contig12_3542_4456_-) or (bin_143_contig12_3045_3584_-)
2. p-cumic alcohol:NAD+ oxidoreductase
   betaine aldehyde + NAD+ + H2O -> 2 H+ + glycine betaine + NADH  (cytosol)

phenylethylamine degradation I
1. phenylethylamine oxidase
   2-phenylethylamine + dioxygen + H2O -> phenylacetaldehyde + ammonium + hydrogen peroxide  (cytosol)
   Genes: (bin_143_contig3_106563_106997_-) or (bin_143_contig3_105393_105842_-) or (bin_143_contig3_105863_106120_-) or (bin_143_contig3_106080_106358_-)
2. Phenylacetaldehyde:NAD+ oxidoreductase
   phenylacetaldehyde + H2O + NAD+ -> phenylacetate + NADH + 2 H+  (cytosol)

hydroxymethylpyrimidine salvage
1. ATP:4-amino-5-hydroxymethyl-2-methylpyrimidine 5-phosphotransferase
   ATP + 4-amino-2-methyl-5-pyrimidinemethanol -> H+ + ADP + 4-amino-2-methyl-5-(phosphooxymethyl)pyrimidine  (cytosol)
   Genes: bin_143_contig11_8770_9570_-
2. ATP:4-amino-2-methyl-5-phosphomethylpyrimidine phosphotransferase
   4-amino-2-methyl-5-(phosphooxymethyl)pyrimidine + ATP -> 4-amino-2-methyl-5-(diphosphooxymethyl)pyrimidine + ADP  (cytosol)
   Genes: bin_143_contig11_8770_9570_-

L-asparagine biosynthesis I
1. L-aspartate:L-glutamine amido-ligase (AMP-forming)
   ATP + L-aspartate + L-glutamine + H2O -> AMP + diphosphate + L-asparagine + L-glutamate + H+  (cytosol)
   Genes: (bin_143_contig9_138526_139212_+) or (bin_143_contig9_139247_139714_+) or (bin_143_contig9_139711_140283_+)

4-aminobenzoate biosynthesis II
1. (2-amino-4-deoxy-chorismate-forming)
   chorismate + 2 L-glutamine + H2O -> 4-amino-4-deoxychorismate + 2 L-glutamate + ammonia + H+  (cytosol)
2. 4-amino-4-deoxychorismate pyruvate-lyase
   4-amino-4-deoxychorismate -> H+ + 4-aminobenzoate + pyruvate  (cytosol)
   Genes: bin_143_contig4_77310_77873_-

assimilatory sulfate reduction I
1. 1.8.4.8-RXN
   3'-phosphoadenylyl-sulfate + a reduced thioredoxin -> adenosine 3',5'-bisphosphate + sulfite + an oxidized thioredoxin + 2 H+  (cytosol)
   Genes: bin_143_contig2_84139_84903_-
2. hydrogen-sulfide:NADP+ oxidoreductase
   sulfite + 3 NADPH + 5 H+ -> hydrogen sulfide + 3 NADP+ + 3 H2O  (cytosol)
   Genes: (bin_143_contig2_79716_80804_-) or (bin_143_contig2_79114_79704_-)

L-glutamine degradation I
1. L-Glutamine amidohydrolase
   L-glutamine + H2O -> L-glutamate + ammonia + H+  (cytosol)

sulfate activation for sulfonation
1. ATP:sulfate adenylyltransferase
   H+ + sulfate + ATP -> adenosine 5'-phosphosulfate + diphosphate  (cytosol)
   Genes: (bin_143_contig2_81372_82412_-) or (bin_143_contig2_82379_83251_-) or (bin_143_contig2_83280_84074_-)
2. ATP:adenylylsulfate 3'-phosphotransferase
   adenosine 5'-phosphosulfate + ATP -> H+ + 3'-phosphoadenylyl-sulfate + ADP  (cytosol)
   Genes: (bin_143_contig2_81372_82412_-) or (bin_143_contig2_82379_83251_-)

Kdo transfer to lipid IVA (generic)
1. RXN-22486
   CMP-3-deoxy-β-D-manno-octulosonate + a lipid IVA -> an α-Kdo-(2→6)-[lipid IVA] + CMP + H+  (cytosol)
   Genes: (bin_143_contig2_77793_78623_-) or (bin_143_contig2_76600_77742_-)
2. RXN-22487
   CMP-3-deoxy-β-D-manno-octulosonate + an α-Kdo-(2→6)-[lipid IVA] -> an α-Kdo-(2->4)-α-Kdo-(2->6)-[lipid IVA] + CMP + H+  (cytosol)
   Genes: (bin_143_contig2_77793_78623_-) or (bin_143_contig2_76600_77742_-)

pyrimidine nucleobases salvage II
1. Cytosine aminohydrolase
   cytosine + H2O + H+ -> uracil + ammonium  (cytosol)
   Genes: bin_143_contig8_11911_12366_-

CMP phosphorylation
1. ATP:CMP phosphotransferase
   ATP + CMP <-> ADP + CDP  (cytosol)
2. ATP:nucleoside-diphosphate phosphatransferase
   ATP + CDP -> ADP + CTP  (cytosol)
   Genes: bin_143_contig4_93577_93999_-

sulfide oxidation I (to sulfur globules)
1. sulfide:quinone oxidoreductase
   hydrogen sulfide + an electron-transfer quinone -> a polysulfide + an electron-transfer quinol  (cytosol)
   Genes: bin_143_contig1_20072_21331_-

(Kdo)2-lipid A biosynthesis (generic)
1. RXN-22488
   a fatty acyl-[acyl-carrier protein] + an α-Kdo-(2->4)-α-Kdo-(2->6)-[lipid IVA] -> an α-Kdo-(2->4)-α-Kdo-(2->6)-(acyl)-[lipid IVA] + a soluble [acyl-carrier protein]  (cytosol)
   Genes: (bin_143_contig2_74692_75135_-) or (bin_143_contig2_75144_75536_-)
2. RXN-22489
   a fatty acyl-[acyl-carrier protein] + an α-Kdo-(2->4)-α-Kdo-(2->6)-(acyl)-[lipid IVA] -> an α-Kdo-(2->4)-α-Kdo-(2->6)-(acyl)2-[lipid IVA] + a soluble [acyl-carrier protein]  (cytosol)

(Kdo)2-lipid A biosynthesis I
1. Endotoxin Synthesis (lauroyl transferase)
   a dodecanoyl-[acp] + α-Kdo-(2->4)-α-Kdo-(2->6)-lipid IVA (E. coli) -> α-Kdo-(2->4)-α-Kdo-(2->6)-(lauroyl)-lipid IVA (E. coli) + a soluble [acyl-carrier protein]  (cytosol)
   Genes: (bin_143_contig2_74692_75135_-) or (bin_143_contig2_75144_75536_-)
2. MYRISTOYLACYLTRAN-RXN
   a myristoyl-[acp] + α-Kdo-(2->4)-α-Kdo-(2->6)-(lauroyl)-lipid IVA (E. coli) -> α-D-Kdo-(2→4)-α-D-Kdo-(2→6)-lipid A (E. coli) + a soluble [acyl-carrier protein]  (cytosol)

trans, trans-farnesyl diphosphate biosynthesis
1. Dimethylallyl-diphosphate:isopentenyl-diphosphate
   prenyl diphosphate + 3-methylbut-3-en-1-yl diphosphate -> geranyl diphosphate + diphosphate  (cytosol)
   Genes: bin_143_contig7_58926_59858_+
2. Geranyl-diphosphate:isopentenyl-diphosphate geranyltrans-transferase
   geranyl diphosphate + 3-methylbut-3-en-1-yl diphosphate -> (2E,6E)-farnesyl diphosphate + diphosphate  (cytosol)
   Genes: bin_143_contig7_58926_59858_+

geranyl diphosphate biosynthesis
1. Dimethylallyl-diphosphate:isopentenyl-diphosphate
   prenyl diphosphate + 3-methylbut-3-en-1-yl diphosphate -> geranyl diphosphate + diphosphate  (cytosol)
   Genes: bin_143_contig7_58926_59858_+

L-cysteine degradation III
1. L-Cysteine:2-oxoglutarate aminotransferase
   L-cysteine + 2-oxoglutarate <-> 2-oxo-3-sulfanylpropanoate + L-glutamate  (cytosol)
2. 3-mercaptopyruvate:cyanide sulfurtransferase
   2-oxo-3-sulfanylpropanoate + a reduced thioredoxin -> pyruvate + hydrogen sulfide + an oxidized thioredoxin  (cytosol)
   Genes: bin_143_contig2_52884_53825_+

formate oxidation to CO2
1. Formate:NAD+ oxidoreductase
   formate + NAD+ -> CO2 + NADH  (cytosol)
   Genes: (bin_143_contig7_53394_54734_-) or (bin_143_contig7_51674_52711_-) or (bin_143_contig7_52543_53442_-)

PWY-8275
1. pyruvate oxidoreductase
   pyruvate + CoA + 2 an oxidized ferredoxin [iron-sulfur] cluster <-> acetyl-CoA + CO2 + 2 a reduced ferredoxin [iron-sulfur] cluster + H+  (cytosol)
   Genes: (bin_143_contig7_39896_40792_-) or (bin_143_contig7_38795_39496_-) or (bin_143_contig7_39574_40008_-) or (bin_143_contig7_37208_38650_-)

pyruvate fermentation to acetate I
1. pyruvate oxidoreductase
   pyruvate + CoA + 2 an oxidized ferredoxin [iron-sulfur] cluster <-> acetyl-CoA + CO2 + 2 a reduced ferredoxin [iron-sulfur] cluster + H+  (cytosol)
   Genes: (bin_143_contig7_39896_40792_-) or (bin_143_contig7_38795_39496_-) or (bin_143_contig7_39574_40008_-) or (bin_143_contig7_37208_38650_-)

acetate and ATP formation from acetyl-CoA I
1. Acetyl-CoA:orthophosphate acetyltransferase
   phosphate + acetyl-CoA -> acetyl phosphate + CoA  (cytosol)
   Genes: (bin_143_contig7_35151_35321_-) or (bin_143_contig7_35345_36166_-)
2. ATP:acetate phosphotransferase
   ATP + acetate <-> ADP + acetyl phosphate  (cytosol)
   Genes: bin_143_contig7_33919_35121_-

L-alanine biosynthesis I
1. L-Valine:pyruvate aminotransferase
   pyruvate + L-valine -> L-alanine + 3-methyl-2-oxobutanoate  (cytosol)
   Genes: (bin_143_contig6_88932_89072_-) or (bin_143_contig6_89081_89299_-)
2. L-Valine:2-oxoglutarate aminotransferase
   L-valine + 2-oxoglutarate <-> L-glutamate + 3-methyl-2-oxobutanoate  (cytosol)
   Genes: (bin_143_contig6_41298_42386_+) or (bin_143_contig4_77310_77873_-)

thiamine diphosphate biosynthesis I (E. coli)
1. thiamin phosphate synthase
   2-[(2R,5Z)-2-carboxy-4-methylthiazol-5(2H)-ylidene]ethyl phosphate + 4-amino-2-methyl-5-(diphosphooxymethyl)pyrimidine + 2 H+ -> thiamine phosphate + CO2 + diphosphate  (cytosol)
   Genes: (bin_143_contig14_74585_75157_-) or (bin_143_contig2_141402_142007_-)
2. ATP:thiamin-phosphate phosphotransferase
   thiamine phosphate + ATP -> thiamine diphosphate + ADP  (cytosol)
   Genes: (bin_143_contig11_100222_100893_+) or (bin_143_contig11_99905_100330_+)

L-alanine biosynthesis II
1. L-Alanine:2-oxoglutarate aminotransferase
   2-oxoglutarate + L-alanine <-> L-glutamate + pyruvate  (cytosol)
   Genes: (bin_143_contig6_88932_89072_-) or (bin_143_contig6_89081_89299_-)

L-aspartate degradation I
1. L-Aspartate:2-oxoglutarate aminotransferase
   L-aspartate + 2-oxoglutarate <-> oxaloacetate + L-glutamate  (cytosol)
   Genes: (bin_143_contig4_86151_87200_-) or (bin_143_contig4_85994_86224_-) or (bin_143_contig15_35937_36359_-) or (bin_143_contig4_87204_87497_-) or (bin_143_contig4_87475_88563_-) or (bin_143_contig15_36356_37138_-)

L-aspartate biosynthesis
1. L-Aspartate:2-oxoglutarate aminotransferase
   L-aspartate + 2-oxoglutarate <-> oxaloacetate + L-glutamate  (cytosol)
   Genes: (bin_143_contig4_86151_87200_-) or (bin_143_contig4_85994_86224_-) or (bin_143_contig15_35937_36359_-) or (bin_143_contig4_87204_87497_-) or (bin_143_contig4_87475_88563_-) or (bin_143_contig15_36356_37138_-)

4-hydroxyphenylpyruvate biosynthesis
1. L-Tyrosine:2-oxoglutarate aminotransferase
   L-tyrosine + 2-oxoglutarate <-> 3-(4-hydroxyphenyl)pyruvate + L-glutamate  (cytosol)
   Genes: (bin_143_contig4_86151_87200_-) or (bin_143_contig4_85994_86224_-) or (bin_143_contig15_35937_36359_-) or (bin_143_contig4_87204_87497_-) or (bin_143_contig4_87475_88563_-) or (bin_143_contig15_36356_37138_-)

beta-alanine degradation II
1. L-Alanine:3-oxopropanoate aminotransferase
   3-oxopropanoate + L-alanine <-> β-alanine + pyruvate  (cytosol)
   Genes: bin_143_contig6_62950_64302_-
2. 3-Oxopropanoate:NAD+ oxidoreductase (decarboxylating,
   3-oxopropanoate + CoA + NAD+ -> acetyl-CoA + CO2 + NADH  (cytosol)

shikimate degradation I
1. SHIKIMATE-PQQ-RXN
   shikimate + a quinone -> 3-dehydroshikimate + a quinol  (cytosol)
   Genes: (bin_143_contig6_58899_59621_-) or (bin_143_contig6_57007_58044_-) or (bin_143_contig6_59548_60060_-)
2. 3-Dehydroshikimate hydro-lyase
   3-dehydroshikimate -> protocatechuate + H2O  (cytosol)

thiosulfate disproportionation IV (rhodanese)
1. thiosulfate:cyanide sulfurtranserase
   thiosulfate + hydrogen cyanide -> 2 H+ + sulfite + thiocyanate  (cytosol)
   Genes: bin_143_contig2_52884_53825_+

4-aminobenzoate biosynthesis
1. chorismate:L-glutamine aminotransferase
   chorismate + L-glutamine -> 4-amino-4-deoxychorismate + L-glutamate  (cytosol)
   Genes: (bin_143_contig4_78355_78582_-) or (bin_143_contig4_79258_79746_-)
2. 4-amino-4-deoxychorismate pyruvate-lyase
   4-amino-4-deoxychorismate -> H+ + 4-aminobenzoate + pyruvate  (cytosol)
   Genes: bin_143_contig4_77310_77873_-

UDP-alpha-D-galactose biosynthesis
1. UDPglucose 4-epimerase
   UDP-α-D-glucose <-> UDP-α-D-galactose  (cytosol)
   Genes: (bin_143_contig2_409440_409724_+) or (bin_143_contig9_168155_168469_-) or (bin_143_contig2_408739_409311_+) or (bin_143_contig9_168568_169140_-)

N-end rule pathway II (prokaryotic)
1. RXN-17899
   an L-leucyl-[tRNALeu] + an N-terminal L-aspartyl-[protein] -> a [protein] N-terminal L-leucyl-L-aspartate + a tRNALeu + H+  (cytosol)
   Genes: bin_143_contig4_69765_70424_+
2. RXN-17898
   an L-leucyl-[tRNALeu] + an N-terminal L-glutamyl-[protein] -> a [protein] N-terminal L-leucyl-L-glutamate + a tRNALeu + H+  (cytosol)
   Genes: bin_143_contig4_69765_70424_+

glycine biosynthesis I
1. 5,10-Methylenetetrahydrofolate:glycine hydroxymethyltransferase
   L-serine + a tetrahydrofolate <-> glycine + a 5,10-methylenetetrahydrofolate + H2O  (cytosol)
   Genes: bin_143_contig4_65620_66912_-

polyphosphate metabolism
1. ATP:polyphosphate phosphotransferase
   ATP + long chain polyphosphate <-> ADP + long chain polyphosphate  (cytosol)
   Genes: (bin_143_contig2_388980_390524_-) or (bin_143_contig2_388375_388914_-)
2. Polyphosphate phosphohydrolase
   long chain polyphosphate + H2O -> long chain polyphosphate + phosphate  (cytosol)
   Genes: (bin_143_contig7_55948_56517_+) or (bin_143_contig2_386789_387454_-) or (bin_143_contig2_387454_388278_-)

N-end rule pathway I (prokaryotic)
1. L-leucyl-tRNA:protein leucyltransferase
   an L-leucyl-[tRNALeu] + an N-terminal L-lysyl-[protein] -> a [protein] N-terminal L-leucyl-L-lysine + a tRNALeu + H+  (cytosol)
   Genes: bin_143_contig2_361965_362579_-
2. RXN-17846
   an L-leucyl-[tRNALeu] + an N-terminal arginyl-[protein] -> a [protein] N-terminal L-leucyl-L-arginine + a tRNALeu + H+  (cytosol)
   Genes: bin_143_contig2_361965_362579_-